Path2Models BMID000000142842: Streptomycin biosynthesis
Organism: Thiocystis violascens (strain ATCC 17096 / DSM 198 / 6111)
7 reactions and 9 genes.
The model assigns no subsystems; reactions are grouped by the KEGG pathway of their KEGG reaction, so a group may be only a fragment of its pathway. Arrows are two-way because the pipeline did not curate directions.

reaction | equation | compartment | EC | gene rule | PMID
MNXR2720_i: ATP:D-glucose 6-phosphotransferase | H(+) + beta-D-glucose 6-phosphate(2-) + ADP <-> ATP + D-glucopyranose | intracellular | 2.7.1.1, 2.7.1.2 | Thivi_4581 | -
MNXR3546_i: 1D-myo-Inositol 3-phosphate phosphohydrolase | H2O + 1D-myo-inositol 3-phosphate(2-) <-> myo-inositol + phosphate | intracellular | 3.1.3.25 | Thivi_2630 or Thivi_3149 | -
MNXR19172_i: dTDP-6-deoxy-L-talose:NADP+ 4-oxidoreductase | H(+) + dTDP-4-dehydro-6-deoxy-L-mannose(2-) + NADPH <-> NADP(+) + dTDP-6-deoxy-beta-L-mannose | intracellular | 1.1.1.133, 1.1.1.134 | Thivi_3707 | -
MNXR20325_i: dTDP-4-dehydro-6-deoxy-D-glucose 3,5-epimerase | dTDP-4-dehydro-6-deoxy-L-mannose(2-) <-> dTDP-4-dehydro-6-deoxy-alpha-D-glucose | intracellular | 5.1.3.13 | Thivi_0885 or Thivi_3706 | -
MNXR5009_i: dTDPglucose 4,6-hydro-lyase | H2O + dTDP-4-dehydro-6-deoxy-alpha-D-glucose <-> dTDP-alpha-D-glucose | intracellular | 4.2.1.46 | Thivi_3704 | -
MNXR31449_i: dTTP:alpha-D-glucose-1-phosphate thymidylyltransferase | H(+) + diphosphate(3-) + dTDP-alpha-D-glucose <-> H(+) + dTTP(3-) + alpha-D-glucose 1-phosphate(2-) | intracellular | 2.7.7.24, 2.7.7.33 | Thivi_3705 | -
MNXR53829_i: alpha-D-Glucose 1-phosphate 1,6-phosphomutase | beta-D-glucose 6-phosphate(2-) <-> alpha-D-glucose 1-phosphate(2-) | intracellular | 5.4.2.2, 5.4.2.5 | Thivi_0618 | -